Rubisco shunt in Holdemania filiformis DSM 12042
Subsystem of Generated by homology with MetaCyc database (JunGeng/Microbiota-D3), a genome-scale metabolic model of Holdemania filiformis DSM 12042. It holds 7 reactions and 7 genes.

1. 2,3-bisphosphoglycerate-independent phosphoglycerate mutase;2,3-bisphosphoglycerate-dependent phosphoglycerate mutase;cofactor-independent phosphoglycerate mutase, EC 5.4.2.12
   2-phospho-D-glycerate <=> 3-phospho-D-glycerate  (system)
   Genes: WP_006057848.1
   Rhea 15904; KEGG R01518

2. enolase;phosphoglycerate enolase;phosphopyruvate hydratase, EC 4.2.1.11
   2-phospho-D-glycerate <=> phosphoenolpyruvate + H2O  (system)
   Genes: WP_006057616.1
   Rhea 10167; KEGG R00658

3. pyruvate kinase, EC 2.7.1.40
   ADP + phosphoenolpyruvate + H+ => ATP + pyruvate  (system)
   Genes: WP_039864319.1
   Rhea 18157; KEGG R00200

4. transketolase;D-fructose 6-phosphate:D-glyceraldehyde-3-phosphate glycolaldehydetransferase, EC 2.2.1.1
   D-erythrose 4-phosphate + D-xylulose 5-phosphate <=> beta-D-fructofuranose 6-phosphate + D-glyceraldehyde 3-phosphate  (system)
   Genes: WP_006058188.1 or WP_006059247.1
   Rhea 27629; KEGG R01830, R01067

5. transketolase;sedoheptulose-7-phosphate:D-glyceraldehyde-3-phosphate glycoaldehyde transferase, EC 2.2.1.1
   Sedoheptulose7-phosphate + D-glyceraldehyde 3-phosphate <=> ribose-5-phosphate + D-xylulose 5-phosphate  (system)
   Genes: WP_006058188.1 or WP_006059247.1
   Rhea 10511; KEGG R01641

6. ribose-5-phosphate isomerase;ribose-5-phosphate isomerase A;ribose 5-phosphate isomerase, EC 5.3.1.6
   ribose-5-phosphate <=> D-ribulose 5-phosphate  (system)
   Genes: WP_006057966.1
   Rhea 14660; KEGG R01056

7. ribulose-phosphate 3-epimerase;ribulose phosphate 3-epimerase;pentose-5-phosphate 3-epimerase, EC 5.1.3.1
   D-ribulose 5-phosphate <=> D-xylulose 5-phosphate  (system)
   Genes: WP_006058947.1
   Rhea 13680; KEGG R01529